iOcol (maureencarey/paradigm): Nucleotide Salvage Pathway
Organism: an organism or community that the file does not name
37 reactions and 3 genes.
The model file names no subsystems; reactions are grouped by the subsystem or pathway that their identifiers have in BiGG, VMH, KEGG or MetaCyc, so a group may be only a fragment of its pathway.

- Adenosine + ATP => ADP + AMP + H+ in the cytoplasm. Adenosine kinase (EC 2.7.1.74, 2.7.1.20), no gene assigned.
- ADP + Glutaredoxin (reduced) => DADP + Glutaredoxin (oxidized) + H2O in the cytoplasm. Ribonucleoside-diphosphate reductase (ADP) (glutaredoxin), no gene assigned.
- ATP + DADP => ADP + DATP in the cytoplasm. Nucleoside-diphosphate kinase (ATP:dADP) (EC 2.7.4.6), no gene assigned.
- GDP + Glutaredoxin (reduced) => DGDP + Glutaredoxin (oxidized) + H2O in the cytoplasm. Ribonucleoside-diphosphate reductase (GDP) (glutaredoxin), no gene assigned.
- ATP + DGDP => ADP + DGTP in the cytoplasm. Nucleoside-diphosphate kinase (ATP:dGDP) (EC 2.7.4.6), no gene assigned.
- DGTP + H2O => Deoxyguanosine + Inorganic triphosphate in the cytoplasm. Nucleoside triphosphate tripolyhydrolase (EC 3.1.5.1), no gene assigned.
- Deoxyguanosine + Phosphate <=> 2-Deoxy-D-ribose 1-phosphate + Guanine in the cytoplasm. Purine-nucleoside phosphorylase (Deoxyguanosine) (EC 2.4.2.4, 2.4.2.1), no gene assigned.
- Glutaredoxin (reduced) + UDP => DUDP + Glutaredoxin (oxidized) + H2O in the cytoplasm. Ribonucleoside-diphosphate reductase (UDP) (glutaredoxin), no gene assigned.
- ATP + DUDP => ADP + DUTP in the cytoplasm. Nucleoside-diphosphate kinase (ATP:dUDP) (EC 2.7.4.6), no gene assigned.
- DUTP + H2O => DUMP + H+ + Diphosphate in the cytoplasm. DUTP diphosphatase (EC 3.6.1.-, 3.6.1.9, 3.6.1.23), no gene assigned.
- ATP + DUMP => ADP + DUDP in the cytoplasm. Uridylate kinase (dUMP) (EC 2.7.4.13, 2.7.4.9, 2.7.4.4), no gene assigned.
- DUMP + 5,10-Methylenetetrahydrofolate => 7,8-Dihydrofolate + DTMP in the cytoplasm. Thymidylate synthase (EC 2.1.1.45), no gene assigned.
- ATP + DTMP => ADP + DTDP in the cytoplasm. DTMP kinase (EC 2.7.4.13, 2.7.4.9, 2.7.4.12), no gene assigned.
- ATP + DTDP => ADP + DTTP in the cytoplasm. Nucleoside-diphosphate kinase (ATP:dTDP) (EC 2.7.4.6), no gene assigned.
- DTTP + H2O => DTMP + H+ + Diphosphate in the cytoplasm. Nucleoside triphosphate pyrophosphorylase (dttp) (EC 3.6.1.19, 3.6.1.9), encoded by M896_011660.
- ATP + DAMP => ADP + DADP in the cytoplasm. Deoxyadenylate kinase (EC 2.7.4.13, 2.7.4.11, 2.7.4.3), no gene assigned.
- ATP + UMP => ADP + UDP in the cytoplasm. UMP kinase (EC 2.7.4.4, 2.7.4.22, 2.7.4.14), no gene assigned.
- AMP + GTP => ADP + GDP in the cytoplasm. Adentylate kinase (GTP) (EC 2.7.4.10, 2.7.4.4), no gene assigned.
- 2 ATP + H+ => P1,P4-Bis(5'-adenosyl) tetraphosphate + Diphosphate in the cytoplasm. Ap4A synthetase (EC 2.7.7), no gene assigned.
- Cytosine + H2O + H+ => Ammonium + Uracil in the cytoplasm. Cytosine deaminase (EC 3.5.4.1), no gene assigned.
- ATP + DGMP => ADP + DGDP in the cytoplasm. Deoxyguanylate kinase (dGMP:ATP) (EC 2.7.4.13, 2.7.4.8, 2.7.4.12), no gene assigned.
- ATP + GDP => ADP + GTP in the cytoplasm. Nucleoside-diphosphate kinase (ATP:GDP) (EC 2.7.4.6), no gene assigned.
- ATP + UDP => ADP + UTP in the cytoplasm. Nucleoside-diphosphate kinase (ATP:UDP) (EC 2.7.4.6), no gene assigned.
- GDP + Reduced thioredoxin => DGDP + H2O + Oxidized thioredoxin in the cytoplasm. Ribonucleoside-diphosphate reductase (GDP) (EC 1.17.4.1), no gene assigned.
- AMP + ATP => 2 ADP in the cytoplasm. Adenylate kinase (EC 2.7.4.3), no gene assigned.
- AMP + ITP => ADP + IDP in the cytoplasm. Adentylate kinase (ITP), no gene assigned.
- ATP + CMP => ADP + CDP in the cytoplasm. Cytidylate kinase (CMP) (EC 2.7.4.25, 2.7.4.14), no gene assigned.
- ATP + CDP => ADP + CTP in the cytoplasm. Nucleoside-diphosphate kinase (ATP:CDP) (EC 2.7.4.6), no gene assigned.
- CDP + Reduced thioredoxin => DCDP + H2O + Oxidized thioredoxin in the cytoplasm. Ribonucleoside-diphosphate reductase (CDP) (EC 1.17.4.1), no gene assigned.
- ATP + DCDP => ADP + DCTP in the cytoplasm. Nucleoside-diphosphate kinase (ATP:dCDP) (EC 2.7.4.6), no gene assigned.
- CDP + Glutaredoxin (reduced) => DCDP + Glutaredoxin (oxidized) + H2O in the cytoplasm. Ribonucleoside-diphosphate reductase (CDP) (glutaredoxin), no gene assigned.
- ATP + DCMP => ADP + DCDP in the cytoplasm. Cytidylate kinase (dCMP) (EC 2.7.4.13, 2.7.4.25, 2.7.4.14), no gene assigned.
- ADP + Reduced thioredoxin => DADP + H2O + Oxidized thioredoxin in the cytoplasm. Ribonucleoside-diphosphate reductase (ADP) (EC 1.17.4.1), no gene assigned.
- Reduced thioredoxin + UDP => DUDP + H2O + Oxidized thioredoxin in the cytoplasm. Ribonucleoside-diphosphate reductase (UDP) (EC 1.17.4.1), no gene assigned.
- GTP => 3',5'-Cyclic GMP + Diphosphate in the cytoplasm. Guanylate cyclase (EC 4.6.1.1, 4.6.1.2), encoded by M896_040470 or M896_121040.
- GDP + H2O => GMP + H+ + Phosphate in the cytoplasm. Nucleoside diphosphatase  GDP (EC 3.6.1.6, 3.6.1.5, 3.6.1.42), no gene assigned.
- ATP + GMP => ADP + GDP in the cytoplasm. Guanylate kinase (GMP:ATP) (EC 2.7.4.8), no gene assigned.

Genes: M896_011660, M896_040470, M896_121040